One subsystem of AGORA2 Escherichia coli KTE80, a genome-scale metabolic model of Escherichia coli KTE80, version 2.01: 19 reactions and 12 genes.

1. 8-amino-7-oxononanoate synthase, EC 2.3.1.47
   L-alanine + H+ + Pimeloyl-CoA <=> 8-Amino-7-oxononanoate + CO2 + CoA  (cytosol)
   MetaNetX MNXR733

2. adenosylmethionine-8-amino-7-oxononanoate transaminase, EC 2.6.1.62
   8-Amino-7-oxononanoate + S-Adenosyl-L-methionine <=> S-Adenosyl-4-methylthio-2-oxobutanoate + 7,8-Diaminononanoate  (cytosol)
   Genes: 1182687.3.785.peg
   MetaNetX MNXR700

3. dethiobiotin synthase, EC 6.3.3.3
   ATP + CO2 + 7,8-Diaminononanoate => ADP + Dethiobiotin + 3 H+ + phosphate  (cytosol)
   Genes: 1182687.3.1737.peg or 1182687.3.789.peg
   MetaNetX MNXR1455

4. Biotin synthase, EC 2.8.1.6
   S-Adenosyl-L-methionine + Dethiobiotin + Sulfur => Biotin + 5-Deoxyadenosine + H+ + L-methionine  (cytosol)
   Genes: 1182687.3.786.peg
   MetaNetX MNXR81823

5. Biotin-amide amidohydrolase
   Biotin amide + H2O <=> Biotin + Ammonium  (cytosol)
   Genes: A1UW_RS09735 or WP_001309894.1

6. Biotin sulfoxide reductase, EC 1.-.-.-
   d-biotin d-sulfoxide + H+ + NADH => Biotin + H2O + NAD+  (cytosol)
   Genes: A1UW_RS12010
   MetaNetX MNXR26767

7. Biotin sulfoxide reductase, EC 1.-.-.-
   d-biotin d-sulfoxide + H+ + NADPH => Biotin + H2O + NADP+  (cytosol)
   Genes: A1UW_RS12010
   MetaNetX MNXR26768

8. biotin-carboxyl-carrier-protein:carbon-dioxide ligase (ADP-forming)
   Holocarboxylase (biotin covalent bound to Lys residue of apoC) + ATP + Bicarbonate => ADP + Carboxybiotin-carboxyl-carrier protein + H+ + phosphate  (cytosol)
   Genes: (A1UW_RS13595 and A1UW_RS09655 and A1UW_RS13600 and unknown gene) or WP_000815527.1

9. Biotinidase (Biotin), EC 3.5.1.12
   Biocytin + H2O => Biotin + L-lysine  (cytosol)
   Genes: A1UW_RS09735 or WP_001309894.1
   MetaNetX MNXR96331

10. Malonyl-CoA methyltransferase BioC, EC 2.1.1.197
   S-Adenosyl-L-methionine + Malonyl-CoA => S-Adenosyl-L-homocysteine + Malonyl-CoA methyl ester  (cytosol)

11. Malonyl-CoA condensation catalyzed by FabH
   H+ + Malonyl-[acyl-carrier protein] + Malonyl-CoA methyl ester => 3-ketoglutaryl-ACP methyl ester + CO2 + CoA  (cytosol)

12. 3-ketoacyl-ACP-reductase (FabG)
   3-ketoglutaryl-ACP methyl ester + H+ + NADPH => 3-hydroxyglutaryl-ACP methyl ester + NADP+  (cytosol)

13. 3-hydroxyacyl-ACP-dehydratase (FabZ)
   3-hydroxyglutaryl-ACP methyl ester => Enoylglutaryl-ACP methyl ester + H2O  (cytosol)

14. Enoyl-ACP-reductase (FabI)
   Enoylglutaryl-ACP methyl ester + H+ + NADPH => Glutaryl-ACP methyl ester + NADP+  (cytosol)

15. Glutaryl-ACP condensation catalyzed by FabB or FabF
   Glutaryl-ACP methyl ester + H+ + Malonyl-[acyl-carrier protein] => 3-ketopimeloyl-ACP methyl ester + acyl carrier protein + CO2  (cytosol)

16. 3-ketoacyl-ACP-reductase (FabG)
   3-ketopimeloyl-ACP methyl ester + H+ + NADPH => 3-hydroxypimeloyl-ACP methyl ester + NADP+  (cytosol)

17. 3-hydroxyacyl-ACP-dehydratase (FabZ)
   3-hydroxypimeloyl-ACP methyl ester => Enoylpimeloyl-ACP methyl ester + H2O  (cytosol)

18. Enoyl-ACP-reductase (FabI)
   Enoylpimeloyl-ACP methyl ester + H+ + NADPH => NADP+ + Pimeloyl-ACP methyl ester  (cytosol)

19. Cleavage of ester from pimeloyl-ACP methyl ester (BioH), EC 3.1.1.85
   H2O + Pimeloyl-ACP methyl ester => H+ + methanol + Pimeloyl-ACP  (cytosol)
   Genes: 1182687.3.3769_4.peg

Genes: 1182687.3.785.peg, A1UW_RS09735, WP_001309894.1, A1UW_RS12010, A1UW_RS13595, A1UW_RS09655, A1UW_RS13600, WP_000815527.1, 1182687.3.786.peg, 1182687.3.1737.peg, 1182687.3.789.peg, 1182687.3.3769_4.peg

Subsystem: Biotin metabolism